Lactobacillus plantarum strain Nizo2257 (Tjmoutinho/Lactobacillus): Pantothenate and CoA biosynthesis
Organism: Lactiplantibacillus plantarum
11 reactions and 7 genes.
The model file names no subsystems; reactions are grouped by the subsystem or pathway that their identifiers have in BiGG, VMH, KEGG or MetaCyc, so a group may be only a fragment of its pathway.

reaction | equation | compartment | EC | gene rule | PMID
rxn12510_c: ATP:pantothenate 4'-phosphotransferase | ATP + PAN <-> ADP + H+ + 4-phosphopantothenate | cytosol | 2.7.1.33 | 1590_._232_._peg_._1199 or 1590_._232_._peg_._1199 | -
rxn09177_c: (R)-4'-Phosphopantothenate:L-cysteine ligase | CTP + L-Cysteine + 4-phosphopantothenate -> PPi + CMP + 2 H+ + (R)-4'-Phosphopantothenoyl-L-cysteine | cytosol | 6.3.2.5 | 1590_._232_._peg_._1726 | -
rxn03047_c: ATP:pantothenate 4'-phosphotransferase | ATP + N-Pantothenoylcysteine <-> ADP + H+ + (R)-4'-Phosphopantothenoyl-L-cysteine | cytosol | 2.7.1.33 | 1590_._232_._peg_._1199 | -
rxn02341_c: N-[(R)-4'-Phosphopantothenoyl]-L-cysteine carboxy-lyase | H+ + (R)-4'-Phosphopantothenoyl-L-cysteine -> CO2 + Phosphopantetheine | cytosol | 4.1.1.36 | 1590_._232_._peg_._1726 and 1590_._232_._peg_._1726 | -
rxn02175_c: ATP:pantetheine-4'-phosphate adenylyltransferase | ATP + Phosphopantetheine <-> PPi + Dephospho-CoA | cytosol | 2.7.7.3 | 1590_._232_._peg_._583 | -
rxn00100_c: ATP:dephospho-CoA 3'-phosphotransferase | ATP + Dephospho-CoA -> ADP + CoA + H+ | cytosol | 2.7.1.24 | 1590_._232_._peg_._1818 | -
rxn02128_c: ATP:pantothenate 4'-phosphotransferase | ATP + Pantetheine <-> ADP + H+ + Phosphopantetheine | cytosol | 2.7.1.33, 2.7.1.34 | 1590_._232_._peg_._1199 | -
rxn12512_c: (R)-4'-Phosphopantothenate:L-cysteine ligase | ATP + L-Cysteine + 4-phosphopantothenate -> PPi + AMP + 2 H+ + (R)-4'-Phosphopantothenoyl-L-cysteine | cytosol | 6.3.2.5, 6.3.2.51 | 1590_._232_._peg_._1726 | -
rxn01790_c: (R)-Pantoate:NADP+ 2-oxidoreductase | NADP + Pantoate <-> NADPH + H+ + 2-Dehydropantoate | cytosol | 1.1.1.169 | (1590_._232_._peg_._2168 or 1590_._232_._peg_._37) or (1590_._232_._peg_._2168 or 1590_._232_._peg_._37) | -
rxn00912_c: 5,10-Methylenetetrahydrofolate:3-methyl-2-oxobutanoate hydroxymethyltransferase | H2O + 3-Methyl-2-oxobutanoate + 5-10-Methylenetetrahydrofolate <-> Tetrahydrofolate + 2-Dehydropantoate | cytosol | 2.1.2.11 | 1590_._232_._peg_._2228 | -
rxn06023_c: CoA:apo-[acyl-carrier-protein] pantetheinephosphotransferase | CoA + apo-ACP -> Adenosine 3-5-bisphosphate + ACP | cytosol | 2.7.8.-, 2.7.8.7 | - | -